Drug metabolism - other enzymes in Leptospira borgpetersenii
Subsystem of 174.80 (emmamglass/PATHGENN), a genome-scale metabolic model of Leptospira borgpetersenii. It holds 9 reactions and 7 genes.
The model file names no subsystems; reactions are grouped by the subsystem or pathway that their identifiers have in BiGG, VMH, KEGG or MetaCyc, so a group may be only a fragment of its pathway.
Identifiers like lbj:LBJ_0800 are KEGG genes, often of other species, which seem to stand in for this genome's matching genes.

1. S-Adenosyl-L-methionine:thiopurine S-methyltransferase (rxn02629_c), EC 2.1.1.67
   Thiopurine + S-Adenosyl-L-methionine => Thiopurine S-methylether + S-Adenosyl-homocysteine + H+  (cytosol)
   Genes: lbj:LBJ_0800

2. S-Adenosyl-L-Methionine:6-Thioguanosine Monophosphate S-Methyltransferase (rxn11774_c), EC 2.1.1.67
   6-Thioguanosine monophosphate + S-Adenosyl-L-methionine <=> 6-Methylthioguanosine monophosphate + S-Adenosyl-homocysteine + H+  (cytosol)
   Genes: lbj:LBJ_0800

3. S-Adenosyl-L-Methionine:6-Thioinosine 5'-Monophosphate S-Methyltransferase (rxn11767_c), EC 2.1.1.67
   6-Thioinosine 5'-monophosphate + S-Adenosyl-L-methionine <=> 6-Methylthioinosine-5'-monophosphate + S-Adenosyl-homocysteine + H+  (cytosol)
   Genes: lbj:LBJ_0800

4. 6-Methylthiopurine 5'-Monophosphate Ribonucleotide:Diphosphate Phospho-D-Ribosyltransferase (rxn11766_c), EC 2.4.2.8
   6-Methylmercaptopurine + PRPP <=> 6-Methylthioinosine-5'-monophosphate + PPi + H+  (cytosol)
   Genes: lbj:LBJ_2933

5. 5'-deoxy-5-fluorocytidine aminohydrolase (rxn11749_c), EC 3.5.4.5
   5'-Deoxy-5-fluorocytidine + H2O + H+ <=> Doxifluridine + NH3  (cytosol)
   Genes: dau:Daud_2046

6. 6-Thioinosine 5'-Monophosphate:Diphosphate Phospho-D-Ribosyltransferase (rxn11765_c), EC 2.4.2.8
   Mercaptopurine + PRPP <=> 6-Thioinosine 5'-monophosphate + PPi + H+  (cytosol)
   Genes: lbj:LBJ_2933

7. 6-thioinosine 5'-monophosphate:NAD+ oxidoreductase (rxn11768_c), EC 1.1.1.205
   H2O + NAD + 6-Thioinosine 5'-monophosphate <=> 6-Thioxanthine 5'-monophosphate + NADH + H+  (cytosol)
   Genes: lbj:LBJ_1530 or ftu:FTT_1317c

8. 6-Thioxanthine 5'-Monophosphate:L-Glutamine Amido-Ligase (Amp-Forming) (rxn11772_c), EC 6.3.5.2
   H2O + ATP + L-Glutamine + 6-Thioxanthine 5'-monophosphate <=> 6-Thioguanosine monophosphate + PPi + AMP + L-Glutamate + 3 H+  (cytosol)
   Genes: lbj:LBJ_1923 or xar:XB05_05130

9. 6-Thioguanosine Monophosphate:Diphosphate Phospho-D-Ribosyltransferase (rxn11773_c), EC 2.4.2.8
   Thioguanine + PRPP <=> PPi + H+ + 6-Thioguanosine monophosphate  (cytosol)
   Genes: lbj:LBJ_2933

Genes: lbj:LBJ_0800, lbj:LBJ_1530, ftu:FTT_1317c, lbj:LBJ_1923, xar:XB05_05130, dau:Daud_2046, lbj:LBJ_2933